Carbon fixation in photosynthetic organisms in Methanoregula boonei (strain 6A8)
Subsystem of Path2Models BMID000000141248, a genome-scale metabolic model of Methanoregula boonei (strain 6A8). It holds 17 reactions and 33 genes.
The model assigns no subsystems; reactions are grouped by the KEGG pathway of their KEGG reaction, so a group may be only a fragment of its pathway. Arrows are two-way because the pipeline did not curate directions.

1. D-fructose-1,6-bisphosphate D-glyceraldehyde-3-phosphate-lyase (glycerone-phosphate-forming) (MNXR2184_i), EC 4.1.2.13
   D-fructofuranose 1,6-bisphosphate(4-) <-> D-glyceraldehyde 3-phosphate + glycerone phosphate  (intracellular)
   Genes: MBOO_RS08150 or MBOO_RS08155 or MBOO_RS08415 or fbp or MetaCyc_GH2T_1640_MONOMER or MetaCyc_GH2T_1586_MONOMER or MetaCyc_GH2T_1587_MONOMER

2. D-glyceraldehyde-3-phosphate aldose-ketose-isomerase (MNXR5115_i), EC 5.3.1.1
   glycerone phosphate <-> D-glyceraldehyde 3-phosphate  (intracellular)
   Genes: tpiA or MetaCyc_GH2T_1602_MONOMER

3. D-glyceraldehyde-3-phosphate:NAD+ oxidoreductase (phosphorylating) (MNXR2549_i), EC 1.2.1.12, 1.2.1.13, 1.2.1.59
   H(+) + NADH(2-) + 3-phosphonato-D-glyceroyl phosphate(4-) <-> D-glyceraldehyde 3-phosphate + NAD(+) + phosphate  (intracellular)
   Genes: gap or MBOO_RS12825 or MetaCyc_GH2T_1306_MONOMER

4. D-glyceraldehyde-3-phosphate:NADP+ oxidoreductase (phosphorylating) (MNXR2550_i), EC 1.2.1.13, 1.2.1.59
   H(+) + 3-phosphonato-D-glyceroyl phosphate(4-) + NADPH <-> NADP(+) + D-glyceraldehyde 3-phosphate + phosphate  (intracellular)
   Genes: gap or MBOO_RS12825 or MetaCyc_GH2T_2511_MONOMER

5. (S)-malate:NADP+ oxidoreductase (MNXR3468_i), EC 1.1.1.299, 1.1.1.82
   H(+) + oxaloacetate + NADPH <-> NADP(+) + (S)-malate  (intracellular)
   Genes: MBOO_RS02545 or MBOO_RS05800 or MetaCyc_GH2T_1129_MONOMER

6. (S)-malate:NAD+ oxidoreductase (MNXR3464_i), EC 1.1.1.299, 1.1.1.37, 1.1.1.38
   H(+) + NADH(2-) + oxaloacetate <-> NAD(+) + (S)-malate  (intracellular)
   Genes: MBOO_RS02545 or MBOO_RS05800

7. (S)-malate:NAD+ oxidoreductase (decarboxylating) (MNXR3470_i), EC 1.1.1.38, 1.1.1.39, 1.1.1.40, 4.1.1.3
   NAD(+) + (S)-malate <-> NADH(2-) + CO(2) + pyruvate  (intracellular)
   Genes: MetaCyc_GH2T_1129_MONOMER

8. 3-phospho-D-glycerate carboxy-lyase (dimerizing; D-ribulose-1,5-bisphosphate-forming) (MNXR4589_i), EC 4.1.1.39
   2 H(+) + 2 3-phospho-D-glycerate <-> D-ribulose 1,5-bisphosphate(4-) + CO(2) + H2O  (intracellular)
   Genes: rbcL or MetaCyc_GH2T_1125_MONOMER

9. (S)-Malate:NADP+ oxidoreductase(oxaloacetate-decarboxylating) (MNXR3471_i), EC 1.1.1.38, 1.1.1.39, 1.1.1.40, 4.1.1.3
   CO(2) + pyruvate + NADPH <-> NADP(+) + (S)-malate  (intracellular)
   Genes: MetaCyc_GH2T_1129_MONOMER

10. ATP:oxaloacetate carboxy-lyase (transphosphorylating;phosphoenolpyruvate-forming) (MNXR4383_i), EC 4.1.1.49
   CO(2) + ADP + phosphoenolpyruvate <-> ATP + oxaloacetate  (intracellular)

11. L-Aspartate:2-oxoglutarate aminotransferase (MNXR32641_i), EC 2.6.1.1
   oxaloacetate + L-glutamate <-> 2-oxoglutarate + L-aspartate(1-)  (intracellular)
   Genes: MBOO_RS00280 or MBOO_RS06260 or MetaCyc_GH2T_56_MONOMER

12. L-Alanine:2-oxoglutarate aminotransferase (MNXR32635_i), EC 2.6.1.2
   pyruvate + L-glutamate <-> 2-oxoglutarate + L-alanine zwitterion  (intracellular)
   Genes: MBOO_RS00280 or MBOO_RS06260

13. ATP:D-ribulose-5-phosphate 1-phosphotransferase (MNXR8268_i), EC 2.7.1.19
   H(+) + D-ribulose 1,5-bisphosphate(4-) + ADP <-> D-ribulose 5-phosphate(2-) + ATP  (intracellular)
   Genes: MBOO_RS01385 or MetaCyc_GH2T_279_MONOMER

14. D-ribose-5-phosphate aldose-ketose-isomerase (MNXR55894_i), EC 5.3.1.20, 5.3.1.6
   D-ribulose 5-phosphate(2-) <-> D-ribose 5-phosphate  (intracellular)
   Genes: rpiA or MetaCyc_GH2T_938_MONOMER

15. Sedoheptulose 1,7-bisphosphate D-glyceraldehyde-3-phosphate-lyase (MNXR2186_i), EC 4.1.2.-, 4.1.2.13
   D-erythrose 4-phosphate(2-) + glycerone phosphate <-> sedoheptulose 1,7-bisphosphate(4-)  (intracellular)
   Genes: MBOO_RS08150 or MBOO_RS08155 or MBOO_RS08415 or fbp

16. D-Fructose-1,6-bisphosphate 1-phosphohydrolase (MNXR39683_i), EC 3.1.3.11
   H2O + D-fructofuranose 1,6-bisphosphate(4-) <-> beta-D-fructofuranose 6-phosphate(2-) + phosphate  (intracellular)
   Genes: MBOO_RS08410 or fbp or MBOO_RS07980 or MBOO_RS10115 or MetaCyc_GH2T_1639_MONOMER

17. ATP:3-phospho-D-glycerate 1-phosphotransferase (MNXR4189_i), EC 2.7.2.3
   3-phosphonato-D-glyceroyl phosphate(4-) + ADP <-> 3-phospho-D-glycerate + ATP  (intracellular)
   Genes: MBOO_RS08065 or MBOO_RS12250 or MetaCyc_GH2T_1569_MONOMER or MetaCyc_GH2T_2398_MONOMER

Genes: MBOO_RS08150, MBOO_RS08155, MBOO_RS08415, fbp, MetaCyc_GH2T_1640_MONOMER, MetaCyc_GH2T_1586_MONOMER, MetaCyc_GH2T_1587_MONOMER, tpiA, MetaCyc_GH2T_1602_MONOMER, MBOO_RS08410, MBOO_RS07980, MBOO_RS10115, MetaCyc_GH2T_1639_MONOMER, MBOO_RS08065, MBOO_RS12250, MetaCyc_GH2T_1569_MONOMER, MetaCyc_GH2T_2398_MONOMER, gap, MBOO_RS12825, MetaCyc_GH2T_1306_MONOMER, MetaCyc_GH2T_2511_MONOMER, MBOO_RS02545, MBOO_RS05800, rpiA, MetaCyc_GH2T_938_MONOMER, MBOO_RS00280, MBOO_RS06260, MetaCyc_GH2T_56_MONOMER, rbcL, MetaCyc_GH2T_1125_MONOMER, MBOO_RS01385, MetaCyc_GH2T_279_MONOMER, MetaCyc_GH2T_1129_MONOMER